One subsystem of NP_bin_15_pep (JianfengLiu1/Biohydrogen_GEMs_iMeta), a genome-scale metabolic model of an organism or community that the file does not name: 3 reactions and 3 genes.
The model file names no subsystems; reactions are grouped by the subsystem or pathway that their identifiers have in BiGG, VMH, KEGG or MetaCyc, so a group may be only a fragment of its pathway.

- Cellobiose + H2O <-> 2 D-Glucose in the cytosol. Beta-glucosidase (EC 3.2.1.21, 3.2.1.74), encoded by NP_bin_15_GM000790 or NP_bin_15_GM000868.
- Glycogen 4 units linear glucan -> Branching glycogen 4 units in the cytosol. 1 4 alpha glucan branching enzyme  glyg4n   bglyg4n, encoded by NP_bin_15_GM001779.
- Branching glycogen 4 units -> Glycogen 4 units linear glucan in the cytosol. Glycogen debranching enzyme  bglyg4n   glyg4n, no gene assigned.

Genes: NP_bin_15_GM000790, NP_bin_15_GM000868, NP_bin_15_GM001779

Subsystem: Starch and sucrose metabolism